Methane metabolism in Acinetobacter sp. N54.MGS-139
Subsystem of 1637509.0 (lanl/friendlyNets), a genome-scale metabolic model of Acinetobacter sp. N54.MGS-139. It holds 5 reactions and 6 genes.
The model file names no subsystems; reactions are grouped by the subsystem or pathway that their identifiers have in BiGG, VMH, KEGG or MetaCyc, so a group may be only a fragment of its pathway.

reaction | equation | compartment | EC | gene rule | PMID
D-Fructose-1,6-bisphosphate 1-phosphohydrolase | H2O + D-fructose-1,6-bisphosphate → D-fructose-6-phosphate + Phosphate | cytosol | 3.1.3.11 | WP_002118934.1 | -
D-fructose-1,6-bisphosphate D-glyceraldehyde-3-phosphate-lyase (glycerone-phosphate-forming) | D-fructose-1,6-bisphosphate ⇌ Glycerone-phosphate + Glyceraldehyde3-phosphate | cytosol | 4.1.2.13 | WP_002121428.1 | -
S-(hydroxymethyl)glutathione dehydrogenase | S-(Hydroxymethyl)glutathione + NAD ⇌ S-Formylglutathione + NADH + H+ | cytosol | 1.-.-.-, 1.1.1.284 | WP_004792384.1 or WP_000842147.1 | -
S-Formylglutathione hydrolase | H2O + S-Formylglutathione ⇌ GSH + Formate + H+ | cytosol | 3.1.2.12 | WP_000402508.1 or WP_017481241.1 | -
S-(hydroxymethyl)glutathione synthase | GSH + Formaldehyde ⇌ S-(Hydroxymethyl)glutathione | cytosol | 4.4.1.22 | - | -

Genes: WP_004792384.1, WP_000842147.1, WP_002118934.1, WP_002121428.1, WP_000402508.1, WP_017481241.1